A KEGG organism pathway
Organism: Chlamydia psittaci 02DC15 (Prokaryotes > Bacteria > Chlamydiota > Chlamydia)
Genes are placed on KEGG's reference pathway by orthology. The organism may not use every step.
Only part of this genome's gene assignments is listed here.

## Reactions
* D-Mannose 6-phosphate <=> D-Mannose 1-phosphate (R01818, EC 5.4.2.8). Catalysed by phosphomannomutase: CPS0B_0378.
* D-Fructose 6-phosphate => D-Fructose 1,6-bisphosphate. ATP + D-Fructose 6-phosphate <=> ADP + D-Fructose 1,6-bisphosphate (R00756, EC 2.7.1.11). Catalysed by 6-phosphofructokinase 1: CPS0B_0654.
* D-Fructose 6-phosphate <=> D-Fructose 1,6-bisphosphate. Diphosphate + D-Fructose 6-phosphate <=> Orthophosphate + D-Fructose 1,6-bisphosphate (R00764, EC 2.7.1.90). Catalysed by diphosphate-dependent phosphofructokinase: CPS0B_0656.
* D-Fructose 1,6-bisphosphate <=> D-Glyceraldehyde 3-phosphate. D-Fructose 1,6-bisphosphate <=> Glycerone phosphate + D-Glyceraldehyde 3-phosphate (R01068, EC 4.1.2.13). Catalysed by fructose-bisphosphate aldolase, class I: CPS0B_0543.
* D-Glyceraldehyde 3-phosphate <=> Glycerone phosphate (R01015, EC 5.3.1.1). Catalysed by triosephosphate isomerase (TIM): tpiA (CPS0B_0344).
* D-Fructose 1-phosphate <=> Glycerone phosphate + D-Glyceraldehyde (R02568, EC 4.1.2.13). Catalysed by fructose-bisphosphate aldolase, class I: CPS0B_0543.

The pathway described above: Fructose and mannose metabolism - Chlamydia psittaci 02DC15
KEGG pathway chi00051
Class: Metabolism > Carbohydrate metabolism
